AGORA2 Acinetobacter baumannii ABNIH16: Methionine and cysteine metabolism
Organism: Acinetobacter baumannii ABNIH16
22 reactions and 25 genes.

1. O-Acetyl-L-homoserine acetate-lyase, EC 2.5.1.49
   O-Acetyl-L-homoserine + Reduced thioredoxin + thiosulfate(2-) <-> Acetate + proton + L-homocysteine + Sulfite + Oxidized thioredoxin  (cytosol)
   Genes: ABNIH16_RS37765 or ABNIH16_RS28700
   MetaNetX MNXR93985

2. cysteine synthase (Thiosulfate), EC 2.5.1.47
   O-Acetyl-L-serine + Reduced thioredoxin + thiosulfate(2-) <-> Acetate + L-cysteine + proton + Sulfite + Oxidized thioredoxin  (cytosol)
   Genes: ABNIH16_RS34770
   MetaNetX MNXR82091

3. Cysteine Desulfhydrase, EC 4.4.1.1
   L-cysteine + Water -> Hydrogen sulfide + Ammonium + Pyruvate  (cytosol)
   Genes: ABNIH16_RS21430
   MetaNetX MNXR82085

4. O-acetylhomoserine (thiol)-lyase, EC 2.5.1.49
   O-Acetyl-L-homoserine + Hydrogen sulfide -> Acetate + proton + L-homocysteine  (cytosol)
   Genes: 1094480.3.1522.peg or 1094480.3.3343.peg
   MetaNetX MNXR30666

5. Adenosylhomocysteinase, EC 3.3.1.1
   S-Adenosyl-L-homocysteine + Water <-> Adenosine + L-homocysteine  (cytosol)
   Genes: ABNIH16_RS25205
   MetaNetX MNXR578

6. Cystathionine Beta-Synthase, EC 4.2.1.22
   L-homocysteine + L-serine -> L-cystathionine + Water  (cytosol)
   Genes: 1094480.3.1387_7.peg or 1094480.3.2748_5.peg
   Rhea 10115; KEGG R01290; MetaNetX MNXR97019

7. cystathionine b-lyase, EC 4.4.1.8
   L-cystathionine + Water -> L-homocysteine + Ammonium + Pyruvate  (cytosol)
   Genes: 1094480.3.66_18.peg
   MetaNetX MNXR93712

8. homocysteine S-methyltransferase, EC 2.1.1.10
   S-Adenosyl-L-methionine + L-homocysteine -> S-Adenosyl-L-homocysteine + proton + L-methionine  (cytosol)
   Genes: 1094480.3.616.peg
   MetaNetX MNXR2929

9. Methyltransferase, EC 2.1.1.-
   5 Methyltetrahydropteroyltri L glutamate + S-Adenosyl-L-homocysteine + proton <-> S-Adenosyl-L-methionine + Tetrahydropteroyltri L glutamate  (cytosol)
   Genes: ABNIH16_RS30965
   MetaNetX MNXR29256

10. S-adenosylhomocysteine nucleosidase reversible, EC 3.2.2.9
   S-Adenosyl-L-homocysteine + Water <-> Adenine + S-Ribosyl-L-homocysteine  (cytosol)
   Genes: ABNIH16_RS31605 and ABNIH16_RS31605
   MetaNetX MNXR579

11. Methionine Adenosyltransferase, EC 2.5.1.6
   ATP + Water + L-methionine -> S-Adenosyl-L-methionine + hydrogenphosphate + Diphosphate  (cytosol)
   Genes: ABNIH16_RS35225
   Rhea 21083; KEGG R00177; MetaNetX MNXR101407

12. L-methionine-S-oxide reductase, reversible, EC 1.8.4.13, 1.8.4.14
   L-Methionine Sulfoxide + Reduced thioredoxin <-> Water + L-methionine + Oxidized thioredoxin  (cytosol)
   Genes: ABNIH16_RS22860
   MetaNetX MNXR83306

13. Homocysteine Methyltransferase, EC 2.1.1.10
   L-homocysteine + S-Methyl-L-methionine -> proton + 2 L-methionine  (cytosol)
   Genes: ABNIH16_RS24150
   MetaNetX MNXR2930

14. Methionine Synthase, EC 2.1.1.13
   5-Methyltetrahydrofolate + L-homocysteine -> proton + L-methionine + 5,6,7,8-Tetrahydrofolate  (cytosol)
   Genes: 1094480.3.567.peg
   Rhea 11175; KEGG R00946; MetaNetX MNXR101481

15. 5 methyltetrahydropteroyltriglutamate homocysteine S methyltransferase, EC 2.1.1.14
   5 Methyltetrahydropteroyltri L glutamate + L-homocysteine -> L-methionine + Tetrahydropteroyltri L glutamate  (cytosol)
   Genes: 1094480.3.1986_18.peg
   MetaNetX MNXR7613

16. cysteine synthase, EC 2.5.1.47
   O-Acetyl-L-serine + Hydrogen sulfide -> Acetate + L-cysteine + proton  (cytosol)
   Genes: 1094480.3.1387_7.peg or 1094480.3.2748_5.peg
   MetaNetX MNXR30965

17. O-succinylhomoserine lyase (H2S), irreversible, EC 4.2.99.9
   Hydrogen sulfide + O-Succinyl-L-homoserine -> proton + L-homocysteine + Succinate  (cytosol)
   Genes: ABNIH16_RS28700 or ABNIH16_RS37765
   MetaNetX MNXR32404

18. homoserine O-succinyltransferase, EC 2.3.1.46
   L-homoserine + Succinyl-CoA -> Coenzyme A + O-Succinyl-L-homoserine  (cytosol)
   Genes: 1094480.3.2975.peg
   MetaNetX MNXR3051

19. RE3009C
   Phosphoadenosine phosphosulfate + Reduced thioredoxin -> 2 proton + adenosine 3,5-bismonophosphate(4-) + Sulfite + Oxidized thioredoxin  (cytosol)
   Genes: (ABNIH16_RS31970 or ABNIH16_RS38855) and ABNIH16_RS31970
   MetaNetX MNXR83571

20. Serine acetyltransferase (EC 2.3.1.30)
   Acetyl-CoA + L-serine -> O-Acetyl-L-serine + Coenzyme A  (cytosol)
   Genes: 1094480.3.1772_1.peg or 1094480.3.2965_1.peg
   MetaNetX MNXR4808

21. 2-keto-4-methylthiobutyrate transamination, EC 2.6.1.5, 2.6.1.57
   2-keto-4-methylthiobutyrate + L-glutamate -> 2-Oxoglutarate + L-methionine  (cytosol)
   Genes: ABNIH16_RS29105
   KEGG R07396; MetaNetX MNXR95923

22. L-Serine Ammonia-Lyase Ec:4.3.1.17
   L-serine -> Ammonium + Pyruvate  (cytosol)
   Genes: ABNIH16_RS33545 and ABNIH16_RS33545
   MetaNetX MNXR84190